Cardiolipin Biosynthesis CL(i-16:0/17:0/20:0/i-22:0) (PW323631)

Organism: Mus musculus
Category: Metabolic
Propagated by homology from PW239625

Summary:
Cardiolipin (CL) is an important component of the inner mitochondrial membrane where it constitutes about 20% of the total lipid composition. It is essential for the optimal function of numerous enzymes that are involved in mitochondrial energy metabolism (Wikipedia). Cardiolipin biosynthesis occurs mainly in the mitochondria, but there also exists an alternative synthesis route for CDP-diacylglycerol that takes place in the endoplasmic reticulum. This second route may supplement this pathway. All membrane-localized enzymes are coloured dark green in the image. First, dihydroxyacetone phosphate (or glycerone phosphate) from glycolysis is used by the cytosolic enzyme glycerol-3-phosphate dehydrogenase [NAD(+)] to synthesize sn-glycerol 3-phosphate. Second, the mitochondrial outer membrane enzyme glycerol-3-phosphate acyltransferase esterifies an acyl-group to the sn-1 position of sn-glycerol 3-phosphate to form 1-acyl-sn-glycerol 3-phosphate (lysophosphatidic acid or LPA). Third, the enzyme 1-acyl-sn-glycerol-3-phosphate acyltransferase converts LPA into phosphatidic acid (PA or 1,2-diacyl-sn-glycerol 3-phosphate) by esterifying an acyl-group to the sn-2 position of the glycerol backbone. PA is then transferred to the inner mitochondrial membrane to continue cardiolipin synthesis. Fourth, magnesium-dependent phosphatidate cytidylyltransferase catalyzes the conversion of PA into CDP-diacylglycerol. Fifth, CDP-diacylglycerol--glycerol-3-phosphate 3-phosphatidyltransferase synthesizes phosphatidylglycerophosphate (PGP). Sixth, phosphatidylglycerophosphatase and protein-tyrosine phosphatase dephosphorylates PGP to form phosphatidylglycerol (PG). Last, cardiolipin synthase catalyzes the synthesis of cardiolipin by transferring a phosphatidyl group from a second CDP-diacylglycerol to PG. It requires a divalent metal cation cofactor.

Reactions among these elements:
1. Dihydroxyacetone phosphate + NADH => Glycerol 3-phosphate + NAD; enzyme: Glycerol-3-phosphate dehydrogenase [NAD(+)], cytoplasmic (Gpd1)

Proteins:
Glycerol-3-phosphate dehydrogenase [NAD(+)], cytoplasmic (Gpd1, P13707); Glycerol-3-phosphate dehydrogenase [NAD(+)], cytoplasmic (Gpd1, Q5DTS5); 1-Acyl-sn-glycerol-3-phosphate acyltransferase epsilon (Agpat5, Q9D1E8); 1-acyl-sn-glycerol-3-phosphate acyltransferase epsilon (Agpat5, Q8CGN6); Phosphatidate cytidylyltransferase 2 (Cds2, Q99L43); Phosphatidate cytidylyltransferase 2 (Cds2, Q6NSU1); CDP-diacylglycerol--glycerol-3-phosphate 3-phosphatidyltransferase, mitochondrial (Pgs1, Q8BHF7); CDP-diacylglycerol--glycerol-3-phosphate 3-phosphatidyltransferase, mitochondrial (Pgs1, Q8R4R7); Phosphatidylglycerophosphatase and protein-tyrosine phosphatase 1 (Ptpmt1, Q66GT5); Phosphatidylglycerophosphatase and protein-tyrosine phosphatase 1 (Ptpmt1, Q9D622); Glycerol-3-phosphate acyltransferase; Cardiolipin synthase

Genes in the diagram:
Gpam, Crls1

Metabolites:
Coenzyme A; Cytidine monophosphate; Cytidine triphosphate; Dihydroxyacetone phosphate; Glycerol 3-phosphate; Heptadecanoyl-CoA; Hydrogen Ion; Isohexadecanoyl-CoA; NAD; NADH; PG(16:0/16:0); Phosphate; Pyrophosphate; Water